Path2Models BMID000000142741: Glycerolipid metabolism
Organism: Neisseria meningitidis serogroup B (strain M04-240196)
5 reactions and 6 genes.
The model assigns no subsystems; reactions are grouped by the KEGG pathway of their KEGG reaction, so a group may be only a fragment of its pathway. Arrows are two-way because the pipeline did not curate directions.

1. ATP:(R)-glycerate 3-phosphotransferase, EC 2.7.1.31
   H(+) + 3-phospho-D-glycerate + ADP <-> D-glycerate + ATP  (intracellular)
   Genes: NMBM04240196_0932

2. acyl-CoA:1-acyl-sn-glycerol-3-phosphate 2-O-acyltransferase, EC 2.3.1.51
   a 1,2-diacylglycerol-3-phosphate + CoA <-> 1-acyl-sn-glycerol 3-phosphate + acyl-CoA  (intracellular)
   Genes: NMBM04240196_0908 or NMBM04240196_1975

3. acyl-CoA:sn-glycerol-3-phosphate 1-O-acyltransferase, EC 2.3.1.15
   CoA + 1-acyl-sn-glycerol 3-phosphate <-> acyl-CoA + sn-glycerol 3-phosphate(2-)  (intracellular)
   Genes: NMBM04240196_1101 or NMBM04240196_1848

4. ATP:1,2-diacylglycerol 3-phosphotransferase, EC 2.7.1.107
   H(+) + a 1,2-diacylglycerol-3-phosphate + ADP <-> ATP + 1,2-diacyl-sn-glycerol  (intracellular)
   Genes: NMBM04240196_0671

5. 1,2-diacyl-sn-glycerol 3-phosphate phosphohydrolase, EC 3.1.3.4, 3.1.3.81
   1,2-diacyl-sn-glycerol + phosphate <-> a 1,2-diacylglycerol-3-phosphate + H2O  (intracellular)
   Genes: NMBM04240196_0671

Genes: NMBM04240196_0932, NMBM04240196_0908, NMBM04240196_1975, NMBM04240196_1101, NMBM04240196_1848, NMBM04240196_0671